Pathway: Metabolic pathways - Pleurodeles waltl (Iberian ribbed newt) (part 6 of 12)
KEGG pathway pwl01100
Organism: Pleurodeles waltl (Iberian ribbed newt) (Eukaryotes > Animals > Amphibians > Caudata)
Genes are placed on KEGG's reference pathway by orthology. The organism may not use every step.

## Phosphatidylethanolamine (PE) biosynthesis, ethanolamine => PE (module M00092, partly present)
(3) CDP-ethanolamine <=> Phosphatidylethanolamine. CDP-ethanolamine + 1,2-Diacyl-sn-glycerol <=> CMP + Phosphatidylethanolamine (R02057, EC 2.7.8.1). Catalysed by ethanolaminephosphotransferase: 138276821, SELENOI (138295403); choline/ethanolamine phosphotransferase: CEPT1.

## Phosphatidylethanolamine (PE) biosynthesis, PA => PS => PE (module M00093, partly present)
(1) Phosphatidate <=> CDP-diacylglycerol. CTP + Phosphatidate <=> Diphosphate + CDP-diacylglycerol (R01799, EC 2.7.7.41). Catalysed by phosphatidate cytidylyltransferase: CDS2 (138265957), CDS1 (138296823).
(2) CDP-diacylglycerol <=> Phosphatidylserine. Reaction R01800. No gene is listed for this step.
(3) Phosphatidylserine <=> Phosphatidylethanolamine. Phosphatidylserine <=> Phosphatidylethanolamine + CO2 (R02055, EC 4.1.1.65). Catalysed by phosphatidylserine decarboxylase: PISD (138266362), 138304398.

## UDP-GlcA biosynthesis, myo-inositol => GlcA => UDP-GlcA (module M00994, partly present)
(1) myo-Inositol <=> D-Glucuronate. myo-Inositol + Oxygen <=> D-Glucuronate + H2O (R01184, EC 1.13.99.1). Catalysed by inositol oxygenase: MIOX (138288149).
(2) D-Glucuronate <=> D-Glucuronate 1-phosphate. ATP + D-Glucuronate <=> ADP + D-Glucuronate 1-phosphate (R01476, EC 2.7.1.43). Catalysed by glucuronokinase: 138285009.
(3) D-Glucuronate 1-phosphate <=> UDP-glucuronate. Reaction R01381. No gene is listed for this step.

## Further reactions
* Acetoacetyl-[acp] <=> (3R)-3-Hydroxybutanoyl-[acyl-carrier protein]. (3R)-3-Hydroxybutanoyl-[acyl-carrier protein] + NADP+ <=> Acetoacetyl-[acp] + NADPH + H+ (R04533, EC 1.1.1.-). Catalysed by carbonyl reductase 4 / 3-oxoacyl-[acyl-carrier protein] reductase beta subunit: CBR4 (138304222).
* (3R)-3-Hydroxybutanoyl-[acyl-carrier protein] <=> But-2-enoyl-[acyl-carrier protein]. (3R)-3-Hydroxybutanoyl-[acyl-carrier protein] <=> But-2-enoyl-[acyl-carrier protein] + H2O (R04428, EC 4.2.1.-). Catalysed by 3-hydroxyacyl-thioester dehydratase, animal type: HTD2 (138259086).
* But-2-enoyl-[acyl-carrier protein] <=> Butyryl-[acp]. Butyryl-[acp] + NADP+ <=> But-2-enoyl-[acyl-carrier protein] + NADPH + H+ (R04430, EC 1.3.1.-). Catalysed by mitochondrial enoyl-[acyl-carrier protein] reductase / trans-2-enoyl-CoA reductase: MECR.
* Butyryl-[acp] + Malonyl-[acyl-carrier protein] <=> 3-Oxohexanoyl-[acp]. Butyryl-[acp] + Malonyl-[acyl-carrier protein] <=> 3-Oxohexanoyl-[acp] + CO2 + Acyl-carrier protein (R04952, EC 2.3.1.179). Catalysed by 3-oxoacyl-[acyl-carrier-protein] synthase II: OXSM.
* 3-Oxohexanoyl-[acp] <=> (3R)-3-Hydroxyhexanoyl-[acyl-carrier protein]. (3R)-3-Hydroxyhexanoyl-[acyl-carrier protein] + NADP+ <=> 3-Oxohexanoyl-[acp] + NADPH + H+ (R04953, EC 1.1.1.-). Catalysed by carbonyl reductase 4 / 3-oxoacyl-[acyl-carrier protein] reductase beta subunit: CBR4.
* (3R)-3-Hydroxyhexanoyl-[acyl-carrier protein] <=> trans-Hex-2-enoyl-[acp]. (3R)-3-Hydroxyhexanoyl-[acyl-carrier protein] <=> trans-Hex-2-enoyl-[acp] + H2O (R04954, EC 4.2.1.-). Catalysed by 3-hydroxyacyl-thioester dehydratase, animal type: HTD2.
* trans-Hex-2-enoyl-[acp] <=> Hexanoyl-[acp]. Hexanoyl-[acp] + NADP+ <=> trans-Hex-2-enoyl-[acp] + NADPH + H+ (R04956, EC 1.3.1.-). Catalysed by mitochondrial enoyl-[acyl-carrier protein] reductase / trans-2-enoyl-CoA reductase: MECR.
* Hexanoyl-[acp] + Malonyl-[acyl-carrier protein] <=> 3-Oxooctanoyl-[acp]. Hexanoyl-[acp] + Malonyl-[acyl-carrier protein] <=> 3-Oxooctanoyl-[acp] + CO2 + Acyl-carrier protein (R04957, EC 2.3.1.179). Catalysed by 3-oxoacyl-[acyl-carrier-protein] synthase II: OXSM.
* 3-Oxooctanoyl-[acp] <=> (3R)-3-Hydroxyoctanoyl-[acyl-carrier protein]. (3R)-3-Hydroxyoctanoyl-[acyl-carrier protein] + NADP+ <=> 3-Oxooctanoyl-[acp] + NADPH + H+ (R04536, EC 1.1.1.-). Catalysed by carbonyl reductase 4 / 3-oxoacyl-[acyl-carrier protein] reductase beta subunit: CBR4.
* (3R)-3-Hydroxyoctanoyl-[acyl-carrier protein] <=> trans-Oct-2-enoyl-[acp]. (3R)-3-Hydroxyoctanoyl-[acyl-carrier protein] <=> trans-Oct-2-enoyl-[acp] + H2O (R04537, EC 4.2.1.-). Catalysed by 3-hydroxyacyl-thioester dehydratase, animal type: HTD2.
* trans-Oct-2-enoyl-[acp] <=> Octanoyl-[acp]. Octanoyl-[acp] + NADP+ <=> trans-Oct-2-enoyl-[acp] + NADPH + H+ (R04959, EC 1.3.1.-). Catalysed by mitochondrial enoyl-[acyl-carrier protein] reductase / trans-2-enoyl-CoA reductase: MECR.
* Octanoyl-[acp] + Malonyl-[acyl-carrier protein] <=> 3-Oxodecanoyl-[acp]. Octanoyl-[acp] + Malonyl-[acyl-carrier protein] <=> 3-Oxodecanoyl-[acp] + CO2 + Acyl-carrier protein (R04960, EC 2.3.1.179). Catalysed by 3-oxoacyl-[acyl-carrier-protein] synthase II: OXSM.
* 3-Oxodecanoyl-[acp] <=> (3R)-3-Hydroxydecanoyl-[acyl-carrier protein]. (3R)-3-Hydroxydecanoyl-[acyl-carrier protein] + NADP+ <=> 3-Oxodecanoyl-[acp] + NADPH (R04534, EC 1.1.1.-). Catalysed by carbonyl reductase 4 / 3-oxoacyl-[acyl-carrier protein] reductase beta subunit: CBR4.
* (3R)-3-Hydroxydecanoyl-[acyl-carrier protein] <=> trans-Dec-2-enoyl-[acp]. (3R)-3-Hydroxydecanoyl-[acyl-carrier protein] <=> trans-Dec-2-enoyl-[acp] + H2O (R04535, EC 4.2.1.-). Catalysed by 3-hydroxyacyl-thioester dehydratase, animal type: HTD2.
* trans-Dec-2-enoyl-[acp] <=> Decanoyl-[acp]. Decanoyl-[acp] + NADP+ <=> trans-Dec-2-enoyl-[acp] + NADPH + H+ (R04962, EC 1.3.1.-). Catalysed by mitochondrial enoyl-[acyl-carrier protein] reductase / trans-2-enoyl-CoA reductase: MECR.
* Decanoyl-[acp] + Malonyl-[acyl-carrier protein] <=> 3-Oxododecanoyl-[acp]. Decanoyl-[acp] + Malonyl-[acyl-carrier protein] <=> 3-Oxododecanoyl-[acp] + CO2 + Acyl-carrier protein (R04963, EC 2.3.1.179). Catalysed by 3-oxoacyl-[acyl-carrier-protein] synthase II: OXSM.
* 3-Oxododecanoyl-[acp] <=> (3R)-3-Hydroxydodecanoyl-[acyl-carrier protein]. (3R)-3-Hydroxydodecanoyl-[acyl-carrier protein] + NADP+ <=> 3-Oxododecanoyl-[acp] + NADPH + H+ (R04964, EC 1.1.1.-). Catalysed by carbonyl reductase 4 / 3-oxoacyl-[acyl-carrier protein] reductase beta subunit: CBR4.
* (3R)-3-Hydroxydodecanoyl-[acyl-carrier protein] <=> trans-Dodec-2-enoyl-[acp]. (3R)-3-Hydroxydodecanoyl-[acyl-carrier protein] <=> trans-Dodec-2-enoyl-[acp] + H2O (R04965, EC 4.2.1.-). Catalysed by 3-hydroxyacyl-thioester dehydratase, animal type: HTD2.
* trans-Dodec-2-enoyl-[acp] <=> Dodecanoyl-[acyl-carrier protein]. Dodecanoyl-[acyl-carrier protein] + NADP+ <=> trans-Dodec-2-enoyl-[acp] + NADPH + H+ (R04725, EC 1.3.1.-). Catalysed by mitochondrial enoyl-[acyl-carrier protein] reductase / trans-2-enoyl-CoA reductase: MECR.
* Dodecanoyl-[acyl-carrier protein] + Malonyl-[acyl-carrier protein] <=> 3-Oxotetradecanoyl-[acp]. Dodecanoyl-[acyl-carrier protein] + Malonyl-[acyl-carrier protein] <=> 3-Oxotetradecanoyl-[acp] + CO2 + Acyl-carrier protein (R04726, EC 2.3.1.179). Catalysed by 3-oxoacyl-[acyl-carrier-protein] synthase II: OXSM.
* 3-Oxotetradecanoyl-[acp] <=> (3R)-3-Hydroxytetradecanoyl-[acyl-carrier protein]. (3R)-3-Hydroxytetradecanoyl-[acyl-carrier protein] + NADP+ <=> 3-Oxotetradecanoyl-[acp] + NADPH + H+ (R04566, EC 1.1.1.-). Catalysed by carbonyl reductase 4 / 3-oxoacyl-[acyl-carrier protein] reductase beta subunit: CBR4.
* (3R)-3-Hydroxytetradecanoyl-[acyl-carrier protein] <=> trans-Tetradec-2-enoyl-[acp]. (3R)-3-Hydroxytetradecanoyl-[acyl-carrier protein] <=> trans-Tetradec-2-enoyl-[acp] + H2O (R04568, EC 4.2.1.-). Catalysed by 3-hydroxyacyl-thioester dehydratase, animal type: HTD2.
* trans-Tetradec-2-enoyl-[acp] <=> Tetradecanoyl-[acp]. Tetradecanoyl-[acp] + NADP+ <=> trans-Tetradec-2-enoyl-[acp] + NADPH + H+ (R04967, EC 1.3.1.-). Catalysed by mitochondrial enoyl-[acyl-carrier protein] reductase / trans-2-enoyl-CoA reductase: MECR.
* Tetradecanoyl-[acp] + Malonyl-[acyl-carrier protein] <=> 3-Oxohexadecanoyl-[acp]. Tetradecanoyl-[acp] + Malonyl-[acyl-carrier protein] <=> 3-Oxohexadecanoyl-[acp] + CO2 + Acyl-carrier protein (R04968, EC 2.3.1.179). Catalysed by 3-oxoacyl-[acyl-carrier-protein] synthase II: OXSM.
* 3-Oxohexadecanoyl-[acp] <=> (3R)-3-Hydroxypalmitoyl-[acyl-carrier protein]. (3R)-3-Hydroxypalmitoyl-[acyl-carrier protein] + NADP+ <=> 3-Oxohexadecanoyl-[acp] + NADPH + H+ (R04543, EC 1.1.1.-). Catalysed by carbonyl reductase 4 / 3-oxoacyl-[acyl-carrier protein] reductase beta subunit: CBR4.
* (3R)-3-Hydroxypalmitoyl-[acyl-carrier protein] <=> trans-Hexadec-2-enoyl-[acp]. (3R)-3-Hydroxypalmitoyl-[acyl-carrier protein] <=> trans-Hexadec-2-enoyl-[acp] + H2O (R04544, EC 4.2.1.-). Catalysed by 3-hydroxyacyl-thioester dehydratase, animal type: HTD2.
* trans-Hexadec-2-enoyl-[acp] <=> Hexadecanoyl-[acp]. Hexadecanoyl-[acp] + NADP+ <=> trans-Hexadec-2-enoyl-[acp] + NADPH + H+ (R04970, EC 1.3.1.-). Catalysed by mitochondrial enoyl-[acyl-carrier protein] reductase / trans-2-enoyl-CoA reductase: MECR.
* Obtusifoliol <=> 4alpha-Methyl-5alpha-ergosta-8,14,24(28)-trien-3beta-ol. Obtusifoliol + 3 [Reduced NADPH---hemoprotein reductase] + 3 Oxygen <=> 4alpha-Methyl-5alpha-ergosta-8,14,24(28)-trien-3beta-ol + Formate + 3 [Oxidized NADPH---hemoprotein reductase] + 4 H2O (R05731, EC 1.14.14.154). Catalysed by sterol 14alpha-demethylase: CYP51A1.
* 4alpha-Methyl-5alpha-ergosta-8,14,24(28)-trien-3beta-ol <=> 4alpha-Methylfecosterol. 4alpha-Methyl-5alpha-ergosta-8,14,24(28)-trien-3beta-ol + NADPH + H+ <=> 4alpha-Methylfecosterol + NADP+ (R07483, EC 1.3.1.70). Catalysed by Delta14-sterol reductase: TM7SF2.
* 4alpha-Methylfecosterol <=> 24-Methylenelophenol (R07484, EC 5.3.3.5). Catalysed by cholestenol Delta-isomerase: EBP.
* Delta7-Avenasterol <=> 5-Dehydroavenasterol. Delta7-Avenasterol + 2 Ferrocytochrome b5 + Oxygen + 2 H+ <=> 5-Dehydroavenasterol + 2 Ferricytochrome b5 + 2 H2O (R07486, EC 1.14.19.20). Catalysed by Delta7-sterol 5-desaturase: SC5D.
* 5-Dehydroavenasterol <=> Isofucosterol (R07487, EC 1.3.1.21). Catalysed by 7-dehydrocholesterol reductase: DHCR7.
* Isofucosterol <=> beta-Sitosterol. Isofucosterol + NADPH + H+ <=> beta-Sitosterol + NADP+ (R07488, EC 1.3.1.-). Catalysed by Delta24-sterol reductase: DHCR24.
* Episterol <=> 5-Dehydroepisterol. Episterol + 2 Ferrocytochrome b5 + Oxygen + 2 H+ <=> 5-Dehydroepisterol + 2 Ferricytochrome b5 + 2 H2O (R07491, EC 1.14.19.20). Catalysed by Delta7-sterol 5-desaturase: SC5D.
* 5-Dehydroepisterol <=> 24-Methylenecholesterol (R07492, EC 1.3.1.21). Catalysed by 7-dehydrocholesterol reductase: DHCR7.
* 24-Methylenecholesterol <=> Campesterol. 24-Methylenecholesterol + NADPH + H+ <=> Campesterol + NADP+ (R07493, EC 1.3.1.-). Catalysed by Delta24-sterol reductase: DHCR24.
* (3S)-Citramalyl-CoA <=> Acetyl-CoA + Pyruvate (R00237, EC 4.1.3.25). Catalysed by (S)-citramalyl-CoA lyase: CLYBL (138250317).
* OPC8-CoA <=> trans-2-Enoyl-OPC8-CoA. OPC8-CoA + FAD <=> trans-2-Enoyl-OPC8-CoA + FADH2 (R07888, EC 1.3.3.6). Catalysed by acyl-CoA oxidase: ACOX1, 138246033, ACOX3.
* 3-Oxo-OPC8-CoA <=> OPC6-CoA. OPC6-CoA + Acetyl-CoA <=> CoA + 3-Oxo-OPC8-CoA (R07891, EC 2.3.1.16). Catalysed by acetyl-CoA acyltransferase 1: ACAA1.
* OPC6-CoA <=> trans-2-Enoyl-OPC6-CoA. OPC6-CoA + FAD <=> trans-2-Enoyl-OPC6-CoA + FADH2 (R07892, EC 1.3.3.6). Catalysed by acyl-CoA oxidase: ACOX1, 138246033, ACOX3.
* 3-Oxo-OPC6-CoA <=> OPC4-CoA. OPC4-CoA + Acetyl-CoA <=> CoA + 3-Oxo-OPC6-CoA (R07895, EC 2.3.1.16). Catalysed by acetyl-CoA acyltransferase 1: ACAA1.
* OPC4-CoA <=> trans-2-Enoyl-OPC4-CoA. OPC4-CoA + FAD <=> trans-2-Enoyl-OPC4-CoA + FADH2 (R07896, EC 1.3.3.6). Catalysed by acyl-CoA oxidase: ACOX1, 138246033, ACOX3.
* 3-Oxo-OPC4-CoA <=> (+)-7-Isojasmonic acid CoA. (+)-7-Isojasmonic acid CoA + Acetyl-CoA <=> CoA + 3-Oxo-OPC4-CoA (R07899, EC 2.3.1.16). Catalysed by acetyl-CoA acyltransferase 1: ACAA1.
* Pyruvate <=> Oxaloacetate. ATP + Pyruvate + HCO3- <=> ADP + Orthophosphate + Oxaloacetate (R00344, EC 6.4.1.1). Catalysed by pyruvate carboxylase: PC (138259881).
* Citrate <=> Acetyl-CoA. ATP + Citrate + CoA <=> ADP + Orthophosphate + Acetyl-CoA + Oxaloacetate (R00352, EC 2.3.3.8). Catalysed by ATP citrate (pro-S)-lyase: ACLY (138299426).
* (2S)-Ethylmalonyl-CoA <=> (2R)-Ethylmalonyl-CoA (R09979, EC 5.1.99.1). Catalysed by methylmalonyl-CoA/ethylmalonyl-CoA epimerase: MCEE.
* 2-Oxoglutarate <=> L-Glutamate. L-Glutamate + NADP+ + H2O <=> 2-Oxoglutarate + Ammonia + NADPH + H+ (R00248, EC 1.4.1.3). Catalysed by glutamate dehydrogenase (NAD(P)+): GLUD1 (138300823).
* 7,8-Dihydroneopterin 3'-triphosphate <=> 7,8-Dihydroneopterin. 7,8-Dihydroneopterin 3'-triphosphate + 3 H2O <=> 7,8-Dihydroneopterin + 3 Orthophosphate (R04620, EC 3.1.3.1). Catalysed by alkaline phosphatase: 138265277, 138300552.
* Dihydropteroate <=> Dihydrofolate. ATP + Dihydropteroate + L-Glutamate <=> ADP + Orthophosphate + Dihydrofolate (R02237, EC 6.3.2.17). Catalysed by folylpolyglutamate synthase: FPGS (138299033).
* Isopentenyl phosphate <=> Isopentenyl diphosphate. ATP + Isopentenyl phosphate <=> ADP + Isopentenyl diphosphate (R10093, EC 2.7.4.26). Catalysed by isopentenyl phosphate kinase: 138300051.
* 3-Methyl-2-oxobutanoic acid <=> L-Valine. L-Valine + 2-Oxoglutarate <=> 3-Methyl-2-oxobutanoic acid + L-Glutamate (R01214, EC 2.6.1.42). Catalysed by branched-chain amino acid aminotransferase: 138246273, BCAT1.
* (S)-3-Methyl-2-oxopentanoic acid <=> L-Isoleucine. L-Isoleucine + 2-Oxoglutarate <=> (S)-3-Methyl-2-oxopentanoic acid + L-Glutamate (R02199, EC 2.6.1.42). Catalysed by branched-chain amino acid aminotransferase: 138246273, BCAT1.
* D-Glycerate <=> 2-Phospho-D-glycerate. D-Glycerate + ATP <=> 2-Phospho-D-glycerate + ADP (R08572, EC 2.7.1.165). Catalysed by glycerate 2-kinase: GLYCTK (138259107).
* L-Glutamate <=> L-Glutamyl-tRNA(Glu). tRNA(Glu) + L-Glutamate + ATP <=> L-Glutamyl-tRNA(Glu) + Diphosphate + AMP (R05578, EC 6.1.1.17). Catalysed by glutamyl-tRNA synthetase: EARS2 (138261049); bifunctional glutamyl/prolyl-tRNA synthetase: EPRS1 (138295520).
* Malonyl-[acp] methyl ester <=> 3-Ketoglutaryl-[acp] methyl ester. Malonyl-[acp] methyl ester + Malonyl-[acyl-carrier protein] <=> 3-Ketoglutaryl-[acp] methyl ester + CO2 + Acyl-carrier protein (R10115, EC 2.3.1.179). Catalysed by 3-oxoacyl-[acyl-carrier-protein] synthase II: OXSM.
* Glutaryl-[acp] methyl ester <=> 3-Ketopimeloyl-[acp] methyl ester. Glutaryl-[acp] methyl ester + Malonyl-[acyl-carrier protein] <=> 3-Ketopimeloyl-[acp] methyl ester + CO2 + Acyl-carrier protein (R10119, EC 2.3.1.179). Catalysed by 3-oxoacyl-[acyl-carrier-protein] synthase II: OXSM.
* Dodecanoyl-[acyl-carrier protein] <=> Dodecanoic acid. Dodecanoyl-[acyl-carrier protein] + H2O <=> Acyl-carrier protein + Dodecanoic acid (R04014, EC 3.1.2.21). Catalysed by medium-chain acyl-[acyl-carrier-protein] hydrolase: OLAH (138261976).
* Uridine <=> alpha-D-Ribose 1-phosphate. Uridine + Orthophosphate <=> Uracil + alpha-D-Ribose 1-phosphate (R01876, EC 2.4.2.3). Catalysed by uridine phosphorylase: UPP1 (138267231), UPP2 (138285339).
* Riboflavin <=> FMN. ATP + Riboflavin <=> ADP + FMN (R00549, EC 2.7.1.26). Catalysed by riboflavin kinase: RFK (138288126).
* FMN <=> FAD. ATP + FMN <=> Diphosphate + FAD (R00161, EC 2.7.7.2). Catalysed by FAD synthetase: FLAD1 (138268587).
* L-Cystathionine <=> L-Homocysteine. L-Cystathionine + H2O <=> L-Homocysteine + Ammonia + Pyruvate (R01286, EC 4.4.1.13). Catalysed by kynurenine---oxoglutarate transaminase / cysteine-S-conjugate beta-lyase / glutamine---phenylpyruvate transaminase: KYAT3 (138293222).
* L-Homocysteine <=> L-Methionine. 5-Methyltetrahydrofolate + L-Homocysteine <=> Tetrahydrofolate + L-Methionine (R00946, EC 2.1.1.13). Catalysed by 5-methyltetrahydrofolate--homocysteine methyltransferase: MTR (138295862).
* Cob(II)yrinate a,c diamide <=> Adenosyl cobyrinate a,c diamide. 2 ATP + 2 Cob(II)yrinate a,c diamide + [Reduced NADPH---hemoprotein reductase] <=> 2 Triphosphate + 2 Adenosyl cobyrinate a,c diamide + [Oxidized NADPH---hemoprotein reductase] (R12184, EC 2.5.1.17). Catalysed by cob(I)alamin adenosyltransferase: MMAB (138266221).
* 5-Carboxy-2-pentenoyl-CoA <=> (3S)-3-Hydroxyadipyl-CoA. 5-Carboxy-2-pentenoyl-CoA + H2O <=> (3S)-3-Hydroxyadipyl-CoA (R06942, EC 4.2.1.17). Catalysed by enoyl-CoA hydratase: ECHS1; enoyl-CoA hydratase / 3-hydroxyacyl-CoA dehydrogenase / 3,2-trans-enoyl-CoA isomerase: 138285624; enoyl-CoA hydratase / long-chain 3-hydroxyacyl-CoA dehydrogenase: HADHA.
* (3S)-3-Hydroxyadipyl-CoA <=> 3-Oxoadipyl-CoA. (3S)-3-Hydroxyadipyl-CoA + NAD+ <=> 3-Oxoadipyl-CoA + NADH + H+ (R06941, EC 1.1.1.35). Catalysed by enoyl-CoA hydratase / 3-hydroxyacyl-CoA dehydrogenase / 3,2-trans-enoyl-CoA isomerase: 138285624.
* L-Galactose <=> L-Galactono-1,4-lactone. L-Galactose + NAD+ <=> L-Galactono-1,4-lactone + NADH + H+ (R07675, EC 1.1.1.122). Catalysed by D-threo-aldose 1-dehydrogenase: HSD17B14 (138246271).
* Oxaloacetate <=> L-Aspartate. L-Aspartate + 2-Oxoglutarate <=> Oxaloacetate + L-Glutamate (R00355, EC 2.6.1.1). Catalysed by aspartate aminotransferase, cytoplasmic: GOT1L1, GOT1; aspartate aminotransferase, mitochondrial: GOT2.
* Pyruvate <=> L-Alanine. L-Alanine + 2-Oxoglutarate <=> Pyruvate + L-Glutamate (R00258, EC 2.6.1.2). Catalysed by alanine transaminase: 138282929.
* L-Glutamate <=> N-Acetyl-L-glutamate. Acetyl-CoA + L-Glutamate <=> CoA + N-Acetyl-L-glutamate (R00259, EC 2.3.1.1). Catalysed by N-acetylglutamate synthase: NAGS (138299538).
* Acetate <=> Acetyl-CoA. ATP + Acetate + CoA <=> AMP + Diphosphate + Acetyl-CoA (R00235, EC 6.2.1.1). Catalysed by acetyl-CoA synthetase: 138260219, ACSS2 (138267593), ACSS1 (138296154).
* 2-Oxo-3-hydroxy-4-phosphobutanoate <=> O-Phospho-4-hydroxy-L-threonine. O-Phospho-4-hydroxy-L-threonine + 2-Oxoglutarate <=> 2-Oxo-3-hydroxy-4-phosphobutanoate + L-Glutamate (R05085, EC 2.6.1.52). Catalysed by phosphoserine aminotransferase: PSAT1.
* Pyridoxine phosphate <=> Pyridoxal phosphate. Pyridoxine phosphate + Oxygen <=> Hydrogen peroxide + Pyridoxal phosphate (R00278, EC 1.4.3.5). Catalysed by pyridoxamine 5'-phosphate oxidase: PNPO (138299334).
* Thiamin monophosphate <=> Thiamine. Thiamin monophosphate + H2O <=> Thiamine + Orthophosphate (R02135, EC 3.1.3.1). Catalysed by alkaline phosphatase: 138265277, 138300552.
* Thiamine <=> Thiamin diphosphate. ATP + Thiamine <=> AMP + Thiamin diphosphate (R00619, EC 2.7.6.2). Catalysed by thiamine pyrophosphokinase: TPK1 (138261927).
* L-Tryptophan <=> Tryptamine. L-Tryptophan <=> Tryptamine + CO2 (R00685, EC 4.1.1.105, 4.1.1.28). Catalysed by aromatic-L-amino-acid/L-tryptophan decarboxylase: DDC.
* 2-trans,6-trans-Farnesal <=> Farnesoic acid. 2-trans,6-trans-Farnesal + NAD+ + H2O <=> Farnesoic acid + NADH + H+ (R08146, EC 1.2.1.3). Catalysed by aldehyde dehydrogenase (NAD+): ALDH16A1, ALDH2, ALDH3A2, ALDH1B1.
* Pregnenolone <=> Progesterone. Pregnenolone + NAD+ <=> Progesterone + NADH + H+ (R02216, EC 1.1.1.145, 5.3.3.1). Catalysed by 3beta-hydroxy-Delta5-steroid dehydrogenase / steroid Delta-isomerase: HSD3B1.
* L-Threonine <=> 2-Oxobutanoate. L-Threonine <=> 2-Oxobutanoate + Ammonia (R00996, EC 4.3.1.19). Catalysed by threonine dehydratase: 138300599; L-serine/L-threonine ammonia-lyase: 138266127.
* L-Cystathionine <=> L-Cysteine. L-Cystathionine + H2O <=> L-Cysteine + Ammonia + 2-Oxobutanoate (R01001, EC 4.4.1.1). Catalysed by cystathionine gamma-lyase: CTH (138293299).
* L-Tyrosine <=> Tyramine. L-Tyrosine <=> Tyramine + CO2 (R00736, EC 4.1.1.28). Catalysed by aromatic-L-amino-acid/L-tryptophan decarboxylase: DDC.
* Ammonia <=> L-Glutamine. ATP + L-Glutamate + Ammonia <=> ADP + Orthophosphate + L-Glutamine (R00253, EC 6.3.1.2). Catalysed by glutamine synthetase: GLUL (138293071), 138301229.
* (2R)-3-Sulfolactate <=> 3-Sulfopyruvate. (2R)-3-Sulfolactate + NAD+ <=> 3-Sulfopyruvate + NADH + H+ (R07136, EC 1.1.1.37). Catalysed by malate dehydrogenase: MDH1; malate dehydrogenase: MDH2.
* N-Acetylornithine <=> L-Ornithine. N-Acetylornithine + H2O <=> Acetate + L-Ornithine (R00669, EC 3.5.1.14). Catalysed by aminoacylase: ACY1 (138259179).
* L-Aspartate <=> beta-Alanine. L-Aspartate <=> beta-Alanine + CO2 (R00489, EC 4.1.1.15). Catalysed by glutamate decarboxylase: GAD2, 138268696, GAD1.
* Acetoacetate <=> (R)-3-Hydroxybutanoate. (R)-3-Hydroxybutanoate + NAD+ <=> Acetoacetate + NADH + H+ (R01361, EC 1.1.1.30). Catalysed by 3-hydroxybutyrate dehydrogenase: BDH1 (138265444), 138265445.
* Spermine <=> 3-Aminopropanal. Spermine + Oxygen + H2O <=> Spermidine + 3-Aminopropanal + Hydrogen peroxide (R09076, EC 1.5.3.16). Catalysed by spermine oxidase: 138286701.
* 3-Aminopropanal <=> beta-Alanine. 3-Aminopropanal + NAD+ + H2O <=> beta-Alanine + NADH + H+ (R00904, EC 1.2.1.3). Catalysed by aldehyde dehydrogenase (NAD+): ALDH16A1, ALDH2, ALDH3A2, ALDH1B1; aldehyde dehydrogenase family 9 member A1: ALDH9A1; aldehyde dehydrogenase family 7 member A1: ALDH7A1.
* dTDP-glucose <=> dTDP-4-oxo-6-deoxy-D-glucose. dTDP-glucose <=> dTDP-4-oxo-6-deoxy-D-glucose + H2O (R06513, EC 4.2.1.46). Catalysed by dTDP-glucose 4,6-dehydratase: TGDS (138250354).
* N-Acetyl-alpha-D-galactosamine 1-phosphate <=> UDP-N-acetyl-D-galactosamine. UTP + N-Acetyl-alpha-D-galactosamine 1-phosphate <=> Diphosphate + UDP-N-acetyl-D-galactosamine (R10183, EC 2.7.7.83). Catalysed by UDP-N-acetylglucosamine/UDP-N-acetylgalactosamine diphosphorylase: UAP1, UAP1L1.
* Glycerone <=> Glycerone phosphate. ATP + Glycerone <=> ADP + Glycerone phosphate (R01011, EC 2.7.1.29). Catalysed by triose/dihydroxyacetone kinase / FAD-AMP lyase (cyclizing): TKFC (138284471).
* (S)-Malate <=> Pyruvate + CO2. (S)-Malate + NADP+ <=> Pyruvate + CO2 + NADPH + H+ (R00216, EC 1.1.1.40). Catalysed by malate dehydrogenase (oxaloacetate-decarboxylating)(NADP+): ME3 (138249837), ME1 (138296467).
* Sulfate <=> Adenylyl sulfate. ATP + Sulfate <=> Diphosphate + Adenylyl sulfate (R00529, EC 2.7.7.4). Catalysed by 3'-phosphoadenosine 5'-phosphosulfate synthase: PAPSS2 (138300478), PAPSS1 (138301089).
* Adenylyl sulfate <=> 3'-Phosphoadenylyl sulfate. ATP + Adenylyl sulfate <=> ADP + 3'-Phosphoadenylyl sulfate (R00509, EC 2.7.1.25). Catalysed by 3'-phosphoadenosine 5'-phosphosulfate synthase: PAPSS2, PAPSS1.
* 2,5-Dioxopentanoate <=> 2-Oxoglutarate. 2,5-Dioxopentanoate + NADP+ + H2O <=> 2-Oxoglutarate + NADPH + H+ (R00264, EC 1.2.1.3). Catalysed by aldehyde dehydrogenase (NAD+): ALDH16A1, ALDH2, ALDH3A2, ALDH1B1.
* Phenylpyruvate <=> L-Phenylalanine. L-Phenylalanine + 2-Oxoglutarate <=> Phenylpyruvate + L-Glutamate (R00694, EC 2.6.1.1, 2.6.1.5). Catalysed by tyrosine aminotransferase: TAT; aspartate aminotransferase, cytoplasmic: GOT1L1, GOT1; aspartate aminotransferase, mitochondrial: GOT2.
* alpha-D-Glucose 6-phosphate <=> D-Glucose 1-phosphate. D-Glucose 1-phosphate <=> alpha-D-Glucose 6-phosphate (R00959, EC 5.4.2.2). Catalysed by phosphoglucomutase: PGM1; phosphoglucomutase / phosphopentomutase: PGM2 (138247749).
* L-Glutamate 5-semialdehyde <=> L-Glutamate. L-Glutamate 5-semialdehyde + NADP+ + H2O <=> L-Glutamate + NADPH + H+ (R13148, EC 1.2.1.88). Catalysed by 1-pyrroline-5-carboxylate dehydrogenase: ALDH4A1 (138300570).
* 3-Deoxy-D-glycero-D-galacto-non-2-ulopyranosonate <=> CMP-3-deoxy-D-glycero-D-galacto-non-2-ulopyranosonate. CTP + 3-Deoxy-D-glycero-D-galacto-non-2-ulopyranosonate <=> Diphosphate + CMP-3-deoxy-D-glycero-D-galacto-non-2-ulopyranosonate (R11441, EC 2.7.7.92). Catalysed by N-acylneuraminate/3-deoxy-D-glycero-D-galacto-nononate cytidylyltransferase: CMAS.
* UDP-glucuronate <=> UDP-D-xylose. UDP-glucuronate <=> UDP-D-xylose + CO2 (R01384, EC 4.1.1.35). Catalysed by UDP-glucuronate decarboxylase: UXS1 (138250073).
* N-Acetyl-D-glucosamine <=> N-Acetyl-D-glucosamine 6-phosphate. ATP + N-Acetyl-D-glucosamine <=> ADP + N-Acetyl-D-glucosamine 6-phosphate (R01201, EC 2.7.1.59). Catalysed by N-acetylglucosamine kinase: NAGK (138250473).
* L-Ornithine <=> Putrescine. L-Ornithine <=> Putrescine + CO2 (R00670, EC 4.1.1.17). Catalysed by ornithine decarboxylase: 138284530.
* Lactosylceramide <=> Globotriaosylceramide. UDP-D-galactose + Lactosylceramide <=> UDP + Globotriaosylceramide (R05960, EC 2.4.1.228). Catalysed by lactosylceramide 4-alpha-galactosyltransferase: A4GALT (138287677).
* Lc3Cer <=> Paragloboside. UDP-D-galactose + Lc3Cer <=> UDP + Paragloboside (R05977, EC 2.4.1.275, 2.4.1.-). Catalysed by beta-1,4-galactosyltransferase 1: 138266973, B4GALT1; beta-1,4-galactosyltransferase 2: B4GALT2; beta-1,4-galactosyltransferase 3: B4GALT3; beta-1,4-galactosyltransferase 4: B4GALT4 (138248830).
* L-Fucose 1-phosphate <=> GDP-L-fucose. GTP + L-Fucose 1-phosphate <=> Diphosphate + GDP-L-fucose (R01951, EC 2.7.7.30). Catalysed by fucose-1-phosphate guanylyltransferase: FPGT (138293292).
* Hexadecanoic acid <=> Palmitoyl-CoA. ATP + Hexadecanoic acid + CoA <=> AMP + Palmitoyl-CoA + Diphosphate (R01280, EC 6.2.1.3). Catalysed by long-chain-fatty-acid---CoA ligase: ACSL6 (138245525), ACSL1 (138245704), ACSL4 (138261898), ACSL3 (138265610), ACSL5 (138300250); long-chain-fatty-acid---CoA ligase: 138250906, 138251737, 138296310.
* Ubiquinone + NADH + H+ => Ubiquinol + NAD+. Ubiquinone + NADH + H+ + 4 H+ <=> Ubiquinol + NAD+ + 4 H+ (R11945, EC 7.1.1.2). Catalysed by NADH dehydrogenase (ubiquinone) Fe-S protein 1: NDUFS1 (138285706); NADH dehydrogenase (ubiquinone) Fe-S protein 2: NDUFS2 (138268546); NADH dehydrogenase (ubiquinone) Fe-S protein 3: NDUFS3 (138283668); NADH dehydrogenase (ubiquinone) Fe-S protein 7: NDUFS7 (138267479); NADH dehydrogenase (ubiquinone) Fe-S protein 8: NDUFS8 (138293659); NADH dehydrogenase (ubiquinone) flavoprotein 1: NDUFV1 (138293683); NADH dehydrogenase (ubiquinone) flavoprotein 2: NDUFV2 (138267573).
* Ubiquinone + Succinate <=> Ubiquinol + Fumarate (R13223, EC 1.3.5.1). Catalysed by succinate dehydrogenase (ubiquinone) flavoprotein subunit: SDHA; succinate dehydrogenase (ubiquinone) iron-sulfur subunit: SDHB.
* D-Ribose 5-phosphate <=> 5-Phospho-alpha-D-ribose 1-diphosphate. ATP + D-Ribose 5-phosphate <=> AMP + 5-Phospho-alpha-D-ribose 1-diphosphate (R01049, EC 2.7.6.1). Catalysed by ribose-phosphate pyrophosphokinase: PRPS2 (138250168), PRPS1 (138265659).
* (Glc)3 (GlcNAc)2 (Man)9 (PP-Dol)1 + Protein asparagine <=> Dolichyl diphosphate + (Glc)3 (GlcNAc)2 (Man)9 (Asn)1. Protein asparagine + G00008 <=> Dolichyl diphosphate + G00009 (R05976, EC 2.4.99.18). Catalysed by dolichyl-diphosphooligosaccharide---protein glycosyltransferase subunit 4: OST4 (138295372); dolichyl-diphosphooligosaccharide---protein glycosyltransferase: STT3B (138262178), STT3A (138285003); dolichyl-diphosphooligosaccharide---protein glycosyltransferase subunit 1 (ribophorin I): RPN1 (138258914); dolichyl-diphosphooligosaccharide---protein glycosyltransferase subunit 2 (ribophorin II): RPN2 (138304037); dolichyl-diphosphooligosaccharide---protein glycosyltransferase subunit DAD1/OST2: DAD1 (138299737); dolichyl-diphosphooligosaccharide---protein glycosyltransferase subunit DDOST/WBP1: DDOST (138300543).
* ADP + Orthophosphate <=> ATP + H2O. ATP + H2O <=> ADP + Orthophosphate (R00086, EC 3.6.1.15, 3.6.1.5, 3.6.1.-). Catalysed by adenosinetriphosphatase: ENTPD2 (138301213); apyrase: 138301185; nucleoside-triphosphatase: NTPCR (138296096).
* Malonyl-[acyl-carrier protein] + Hexadecanoyl-[acp] <=> 3-Oxostearoyl-[acp]. Hexadecanoyl-[acp] + Malonyl-[acyl-carrier protein] <=> 3-Oxostearoyl-[acp] + Acyl-carrier protein + CO2 (R07762, EC 2.3.1.179, 2.3.1.199). Catalysed by 3-oxoacyl-[acyl-carrier-protein] synthase II: OXSM; elongation of very long chain fatty acids protein 6: ELOVL6 (138290434).
* Octanoyl-[acp] <=> Octanoic acid. Octanoyl-[acp] + H2O <=> Acyl-carrier protein + Octanoic acid (R08157, EC 3.1.2.21). Catalysed by medium-chain acyl-[acyl-carrier-protein] hydrolase: OLAH.
* Decanoyl-[acp] <=> Decanoic acid. Decanoyl-[acp] + H2O <=> Acyl-carrier protein + Decanoic acid (R08158, EC 3.1.2.21). Catalysed by medium-chain acyl-[acyl-carrier-protein] hydrolase: OLAH.
* Hexadecanoic acid <=> Palmitoyl-CoA. Palmitoyl-CoA + H2O <=> CoA + Hexadecanoic acid (R01274, EC 3.1.2.2, 3.1.2.22). Catalysed by palmitoyl-protein thioesterase: PPT1 (138284548), PPT2 (138299136); acyl-coenzyme A thioesterase 7: ACOT7 (138300529).
* Links Retinyl palmitate and Hexadecanoic acid + Retinol. Retinyl palmitate + H2O <=> Retinol + Hexadecanoic acid (R02368, EC 3.1.1.-). Catalysed by patatin-like phospholipase domain-containing protein 4: PNPLA4 (138250134).
* Retinol <=> Retinal. Retinol + NAD+ <=> Retinal + NADH + H+ (R02124, EC 1.1.1.1, 1.1.1.105). Catalysed by S-(hydroxymethyl)glutathione dehydrogenase / alcohol dehydrogenase: 138299780; retinol dehydrogenase 16: 138294085; alcohol dehydrogenase 4: 138299788; all-trans-retinol dehydrogenase (NAD+): SDR16C5 (138282522); dehydrogenase/reductase SDR family member 7C: DHRS7C (138246145).
* Retinal <=> beta-Carotene. beta-Carotene + Oxygen <=> 2 Retinal (R00032, EC 1.13.11.63). Catalysed by beta-carotene 15,15'-dioxygenase: BCO1 (138267750).
* Retinal <=> Retinoate. Retinal + NAD+ + H2O <=> Retinoate + NADH + H+ (R02123, EC 1.2.1.36). Catalysed by retinal dehydrogenase: ALDH1A2 (138283892), ALDH1A3 (138284244), ALDH1A1 (138287944).
* Retinoate <=> all-trans-4-Hydroxyretinoic acid. Retinoate + [Reduced NADPH---hemoprotein reductase] + Oxygen <=> all-trans-4-Hydroxyretinoic acid + [Oxidized NADPH---hemoprotein reductase] + H2O (R08392, EC 1.14.14.-). Catalysed by cytochrome P450 family 26 subfamily A: CYP26A1 (138300442); cytochrome P450 family 26 subfamily B: CYP26B1 (138250709); cytochrome P450 family 26 subfamily C: CYP26C1 (138300441).
* Links Retinyl ester and 11-cis-Retinol. Retinyl ester + H2O <=> 11-cis-Retinol + Fatty acid (R08388, EC 3.1.1.64). Catalysed by retinoid isomerohydrolase / lutein isomerase: RPE65 (138293307).
* Retinol <=> Retinal. Retinol + NADP+ <=> Retinal + NADPH + H+ (R08379, EC 1.1.1.300, 1.1.1.-). Catalysed by short-chain dehydrogenase/reductase 3: DHRS3 (138300892); dehydrogenase/reductase SDR family member 4: 138265063, 138265369, 138301554; retinol dehydrogenase 8: 138299275; retinol dehydrogenase 10: RDH10 (138282594); retinol dehydrogenase 12: 138260412; retinol dehydrogenase 13: RDH13 (138296224).
* CoA <=> Acyl-carrier protein. CoA + Apo-[acyl-carrier protein] <=> Adenosine 3',5'-bisphosphate + Acyl-carrier protein (R01625, EC 2.7.8.-). Catalysed by 4'-phosphopantetheinyl transferase: AASDHPPT (138248621).
